AGORA2 Staphylococcus aureus subsp aureus M1015: Fatty acid oxidation
Organism: Staphylococcus aureus subsp aureus M1015
9 reactions and 8 genes.

1. acetyl-CoA C-acyltransferase (butanoyl-CoA) (r) (ACACT2r), EC 2.3.1.16
   Acetyl-CoA + Butanoyl-CoA ⇌ 3-Oxohexanoyl-CoA + Coenzyme A  (cytosol)
   Genes: (SAVG_RS17295 or SAVG_RS17940 or SAVG_RS05920) or (SAVG_RS05920 or SAVG_RS17940)

2. acetyl-CoA C-acyltransferase (hexanoyl-CoA) (r) (ACACT3r), EC 2.3.1.16
   Acetyl-CoA + Hexanoyl-CoA (n-C6:0CoA) ⇌ 3-Oxooctanoyl-CoA + Coenzyme A  (cytosol)
   Genes: SAVG_RS17295 or SAVG_RS17940 or SAVG_RS05920

3. acetyl-CoA C-acyltransferase (octanoyl-CoA) (r) (ACACT4r), EC 2.3.1.16
   Acetyl-CoA + Octanoyl-CoA (n-C8:0CoA) ⇌ 3-Oxodecanoyl-CoA + Coenzyme A  (cytosol)
   Genes: SAVG_RS17940 or SAVG_RS17295 or SAVG_RS05920

4. acetyl-CoA C-acyltransferase (decanoyl-CoA) (r) (ACACT5r), EC 2.3.1.16
   Acetyl-CoA + Decanoyl-CoA (n-C10:0CoA) ⇌ 3-Oxododecanoyl-CoA + Coenzyme A  (cytosol)
   Genes: SAVG_RS17940 or SAVG_RS17295 or SAVG_RS05920

5. acetyl-CoA C-acyltransferase (dodecanoyl-CoA) (r) (ACACT6r), EC 2.3.1.16
   Acetyl-CoA + Dodecanoyl-CoA (n-C12:0CoA) ⇌ 3-Oxotetradecanoyl-CoA + Coenzyme A  (cytosol)
   Genes: SAVG_RS17295 or SAVG_RS17940 or SAVG_RS05920

6. acetyl-CoA C-acyltransferase (tetradecanoyl-CoA) (r) (ACACT7r), EC 2.3.1.16
   Acetyl-CoA + Tetradecanoyl-CoA (n-C14:0CoA) ⇌ 3-oxopalmitoyl-CoA(4-) + Coenzyme A  (cytosol)
   Genes: SAVG_RS17940 or SAVG_RS17295 or SAVG_RS05920

7. Acetyl Coenzyme A Carboxylase (ACCOAC), EC 6.4.1.2
   Acetyl-CoA + ATP + Bicarbonate → ADP + proton + Malonyl-CoA + hydrogenphosphate  (cytosol)
   Genes: SAVG_RS11025 or SAVG_RS11030

8. Malonyl Coenzyme A-Acp Transacylase (MCOATA), EC 2.3.1.85
   acyl carrier protein + Malonyl-CoA ⇌ Coenzyme A + Malonyl-[acyl-carrier protein]  (cytosol)
   Genes: SAVG_RS08825

9. Acetyl Coenzyme A Acp Transacylase (ACOATA), EC 2.3.1.38
   acyl carrier protein + Acetyl-CoA ⇌ Acetyl-ACP + Coenzyme A  (cytosol)
   Genes: SAVG_RS07610 and SAVG_RS07615

Genes: SAVG_RS17295, SAVG_RS17940, SAVG_RS05920, SAVG_RS11025, SAVG_RS11030, SAVG_RS07610, SAVG_RS07615, SAVG_RS08825